Carbohydrates and related molecules in an organism or community that the file does not name
Subsystem of SRR9206348.asm1 (Gibbons-Lab/2021_microbiome_course_data), a genome-scale metabolic model of an organism or community that the file does not name. It holds 6 reactions and 4 genes.
The model file names no subsystems; reactions are grouped by the subsystem or pathway that their identifiers have in BiGG, VMH, KEGG or MetaCyc, so a group may be only a fragment of its pathway.

1. Aldehyde dehydrogenase  pentanal  NAD, EC 1.2.1.19, 1.2.1.24, 1.2.1.3
   H2O + NAD+ + Pentanal → 2 H+ + NADH + Pentanoate  (cytosol)
   MetaNetX MNXR95757

2. FORAMD, EC 3.5.1.49
   Formamide + H2O → Formate + Ammonium  (cytosol)
   Rhea 21948, 21949; KEGG R00524; MetaNetX MNXR99615

3. Inositol catabolic reactions  lumped
   2-Inosose + ATP → ADP + Dihydroxyacetone phosphate + 2 H+ + Malonate semialdehyde  (cytosol)
   Genes: k141_41_321
   MetaNetX MNXR100843

4. Alpha N arabinofuranosidase
   Alpha L Arabinan + 3 H2O → 3 L-Arabinose  (extracellular space)
   Genes: k141_50_21
   MetaNetX MNXR100955

5. B phosphoglucomutase, EC 5.4.2.6
   Beta D glucose 6 phosphate ⇌ Beta D Glucose 1 phosphate  (cytosol)
   Genes: k141_48_20
   Rhea 20113, 20114; KEGG R02728; MetaNetX MNXR102549

6. Succinate dehydrogenase
   FADH2 [cytosol] + 2 H+ [extracellular space] + Menaquinone 7 [cytosol] → FAD [cytosol] + 2 H+ [cytosol] + Menaquinol 7 [cytosol]
   Genes: k141_43_72
   MetaNetX MNXR104631

Genes: k141_41_321, k141_50_21, k141_48_20, k141_43_72